One subsystem of Path2Models BMID000000141318, a genome-scale metabolic model of Rickettsia prowazekii str. BuV67-CWPP: 2 reactions and 2 genes.
The model assigns no subsystems; reactions are grouped by the KEGG pathway of their KEGG reaction, so a group may be only a fragment of its pathway. Arrows are two-way because the pipeline did not curate directions.

- H2O + 1D-myo-inositol 3-phosphate(2-) ⇌ myo-inositol + phosphate in the intracellular. 1D-myo-Inositol 3-phosphate phosphohydrolase (EC 3.1.3.25), encoded by MA1_01160. KEGG R01187.
- H(+) + dTDP-4-dehydro-6-deoxy-L-mannose(2-) + NADPH ⇌ NADP(+) + dTDP-6-deoxy-beta-L-mannose in the intracellular. dTDP-6-deoxy-L-talose:NADP+ 4-oxidoreductase (EC 1.1.1.133, 1.1.1.134), encoded by MA1_01610. KEGG R02776, R02777.

Subsystem: Streptomycin biosynthesis